1_base (AuReMe/MeneVal): L-ascorbate biosynthesis VI (engineered pathway)
Organism: an organism or community that the file does not name
4 reactions and 6 genes.

1. 2,5-diketo-D-gluconic acid reductase A
   2-keto-D-gluconate + NADP+ <=> H+ + NADPH + 2,5-didehydro-D-gluconate  (cytosol)
   Genes: (c3746) or (c0244) or (c0414) or (c0417)

2. 2-dehydro-L-idonate:NADP+ 5-oxidoreductase
   NADPH + 2,5-didehydro-D-gluconate + H+ => NADP+ + 2-keto-L-gulonate  (cytosol)
   Genes: (c3746) or (c0244)

3. D-Glucono-1,5-lactone lactonohydrolase
   D-glucono-1,5-lactone + H2O => H+ + D-gluconate  (cytosol)

4. Glucose dehydrogenase
   a ubiquinone [cytosol] + D-glucopyranose [extracellular] => an ubiquinol [cytosol] + D-glucono-1,5-lactone [extracellular]
   Genes: (c0922) or (c0153)